Pathway: Fatty acid degradation - Pseudomonas sp. SXM-1
KEGG pathway pssx00071
Organism: Pseudomonas sp. SXM-1 (Prokaryotes > Bacteria > other Gammaproteobacteria > Pseudomonas)
The steps and any description are KEGG's general ones. This genome's genes are matched to them by orthology.
Only part of this genome's gene assignments is listed here.
Class: Metabolism > Lipid metabolism

[Reactions]
* trans-Hexadec-2-enoyl-CoA <=> (S)-3-Hydroxyhexadecanoyl-CoA. (S)-3-Hydroxyhexadecanoyl-CoA <=> trans-Hexadec-2-enoyl-CoA + H2O (R04738, EC 4.2.1.17). Catalysed by enoyl-CoA hydratase: DCC84_11520; 3-hydroxyacyl-CoA dehydrogenase / enoyl-CoA hydratase / 3-hydroxybutyryl-CoA epimerase / enoyl-CoA isomerase: fadB (DCC84_08740).
* (S)-3-Hydroxyhexadecanoyl-CoA <=> 3-Oxopalmitoyl-CoA. (S)-3-Hydroxyhexadecanoyl-CoA + NAD+ <=> 3-Oxopalmitoyl-CoA + NADH + H+ (R04737, EC 1.1.1.35). Catalysed by 3-hydroxyacyl-CoA dehydrogenase / enoyl-CoA hydratase / 3-hydroxybutyryl-CoA epimerase / enoyl-CoA isomerase: fadB.
* trans-Tetradec-2-enoyl-CoA <=> (S)-3-Hydroxytetradecanoyl-CoA. (S)-3-Hydroxytetradecanoyl-CoA <=> trans-Tetradec-2-enoyl-CoA + H2O (R04740, EC 4.2.1.17). Catalysed by enoyl-CoA hydratase: DCC84_11520; 3-hydroxyacyl-CoA dehydrogenase / enoyl-CoA hydratase / 3-hydroxybutyryl-CoA epimerase / enoyl-CoA isomerase: fadB.
* (S)-3-Hydroxytetradecanoyl-CoA <=> 3-Oxotetradecanoyl-CoA. (S)-3-Hydroxytetradecanoyl-CoA + NAD+ <=> 3-Oxotetradecanoyl-CoA + NADH (R04739, EC 1.1.1.35). Catalysed by 3-hydroxyacyl-CoA dehydrogenase / enoyl-CoA hydratase / 3-hydroxybutyryl-CoA epimerase / enoyl-CoA isomerase: fadB.
* 2-trans-Dodecenoyl-CoA <=> (S)-3-Hydroxydodecanoyl-CoA. (S)-3-Hydroxydodecanoyl-CoA <=> 2-trans-Dodecenoyl-CoA + H2O (R04170, EC 4.2.1.17). Catalysed by enoyl-CoA hydratase: DCC84_11520; 3-hydroxyacyl-CoA dehydrogenase / enoyl-CoA hydratase / 3-hydroxybutyryl-CoA epimerase / enoyl-CoA isomerase: fadB.
* (S)-3-Hydroxydodecanoyl-CoA <=> 3-Oxododecanoyl-CoA. (S)-3-Hydroxydodecanoyl-CoA + NAD+ <=> 3-Oxododecanoyl-CoA + NADH + H+ (R04741, EC 1.1.1.35). Catalysed by 3-hydroxyacyl-CoA dehydrogenase / enoyl-CoA hydratase / 3-hydroxybutyryl-CoA epimerase / enoyl-CoA isomerase: fadB.
* trans-Dec-2-enoyl-CoA <=> (S)-Hydroxydecanoyl-CoA. (S)-Hydroxydecanoyl-CoA <=> trans-Dec-2-enoyl-CoA + H2O (R04744, EC 4.2.1.17). Catalysed by enoyl-CoA hydratase: DCC84_11520; 3-hydroxyacyl-CoA dehydrogenase / enoyl-CoA hydratase / 3-hydroxybutyryl-CoA epimerase / enoyl-CoA isomerase: fadB.
* trans-Oct-2-enoyl-CoA <=> (S)-3-Hydroxyoctanoyl-CoA. (S)-3-Hydroxyoctanoyl-CoA <=> trans-Oct-2-enoyl-CoA + H2O (R04746, EC 4.2.1.17). Catalysed by enoyl-CoA hydratase: DCC84_11520; 3-hydroxyacyl-CoA dehydrogenase / enoyl-CoA hydratase / 3-hydroxybutyryl-CoA epimerase / enoyl-CoA isomerase: fadB.
* (S)-3-Hydroxyoctanoyl-CoA <=> 3-Oxooctanoyl-CoA. (S)-3-Hydroxyoctanoyl-CoA + NAD+ <=> 3-Oxooctanoyl-CoA + NADH + H+ (R04745, EC 1.1.1.35). Catalysed by 3-hydroxyacyl-CoA dehydrogenase / enoyl-CoA hydratase / 3-hydroxybutyryl-CoA epimerase / enoyl-CoA isomerase: fadB.
* trans-Hex-2-enoyl-CoA <=> (S)-Hydroxyhexanoyl-CoA. (S)-Hydroxyhexanoyl-CoA <=> trans-Hex-2-enoyl-CoA + H2O (R04749, EC 4.2.1.17). Catalysed by enoyl-CoA hydratase: DCC84_11520; 3-hydroxyacyl-CoA dehydrogenase / enoyl-CoA hydratase / 3-hydroxybutyryl-CoA epimerase / enoyl-CoA isomerase: fadB.
* (S)-Hydroxyhexanoyl-CoA <=> 3-Oxohexanoyl-CoA. (S)-Hydroxyhexanoyl-CoA + NAD+ <=> 3-Oxohexanoyl-CoA + NADH + H+ (R04748, EC 1.1.1.35). Catalysed by 3-hydroxyacyl-CoA dehydrogenase / enoyl-CoA hydratase / 3-hydroxybutyryl-CoA epimerase / enoyl-CoA isomerase: fadB.
* Crotonoyl-CoA <=> (S)-3-Hydroxybutanoyl-CoA. (S)-3-Hydroxybutanoyl-CoA <=> Crotonoyl-CoA + H2O (R03026, EC 4.2.1.17). Catalysed by enoyl-CoA hydratase: DCC84_11520; 3-hydroxyacyl-CoA dehydrogenase / enoyl-CoA hydratase / 3-hydroxybutyryl-CoA epimerase / enoyl-CoA isomerase: fadB.
* (S)-3-Hydroxybutanoyl-CoA <=> Acetoacetyl-CoA. (S)-3-Hydroxybutanoyl-CoA + NAD+ <=> Acetoacetyl-CoA + NADH + H+ (R01975, EC 1.1.1.35). Catalysed by 3-hydroxyacyl-CoA dehydrogenase / enoyl-CoA hydratase / 3-hydroxybutyryl-CoA epimerase / enoyl-CoA isomerase: fadB.
* (S)-3-Hydroxybutanoyl-CoA <=> (R)-3-Hydroxybutanoyl-CoA (R03276, EC 5.1.2.3). Catalysed by 3-hydroxyacyl-CoA dehydrogenase / enoyl-CoA hydratase / 3-hydroxybutyryl-CoA epimerase / enoyl-CoA isomerase: fadB.
* cis,cis-3,6-Dodecadienoyl-CoA <=> trans,cis-Lauro-2,6-dienoyl-CoA (R04756, EC 5.3.3.8). Catalysed by 3-hydroxyacyl-CoA dehydrogenase / enoyl-CoA hydratase / 3-hydroxybutyryl-CoA epimerase / enoyl-CoA isomerase: fadB.
* Primary alcohol <=> Aldehyde. Primary alcohol + NAD+ <=> Aldehyde + NADH + H+ (R00623, EC 1.1.1.1). Catalysed by alcohol dehydrogenase: yiaY (DCC84_13950).

[Modules complete in this genome]
* beta-Oxidation (M00087)
